# Biosynthesis of secondary metabolites - Staphylococcus aureus subsp. aureus Mu50 (MRSA/VISA) (part 2 of 2)
KEGG pathway sav01110
Organism: Staphylococcus aureus subsp. aureus Mu50 (MRSA/VISA) (Prokaryotes > Bacteria > Bacilli > Staphylococcus)
Derived from the reference map by orthology, which does not show that the pathway is active here.

## Further reactions
- trans,trans-Farnesyl diphosphate <=> all-trans-Heptaprenyl diphosphate. trans,trans-Farnesyl diphosphate + 4 Isopentenyl diphosphate <=> all-trans-Heptaprenyl diphosphate + 4 Diphosphate (R09247, EC 2.5.1.30). Catalysed by heptaprenyl diphosphate synthase component 1: SAV1472; heptaprenyl diphosphate synthase component 2: gerCC (SAV1470).
- Acyl-carrier protein + Malonyl-CoA <=> Malonyl-[acyl-carrier protein]. Malonyl-CoA + Acyl-carrier protein <=> CoA + Malonyl-[acyl-carrier protein] (R01626, EC 2.3.1.39). Catalysed by [acyl-carrier-protein] S-malonyltransferase: fabD (SAV1230).
- Acetyl-CoA <=> Malonyl-CoA. ATP + Acetyl-CoA + HCO3- <=> ADP + Orthophosphate + Malonyl-CoA (R00742, EC 6.4.1.2). Catalysed by acetyl-CoA carboxylase, biotin carboxylase subunit: accC (SAV1526), SAV1606; acetyl-CoA carboxylase carboxyl transferase subunit alpha: accA (SAV1700); acetyl-CoA carboxylase carboxyl transferase subunit beta: SAV1701; acetyl-CoA carboxylase biotin carboxyl carrier protein: accB (SAV1527), SAV1607.
- Acetaldehyde <=> Acetate. Acetaldehyde + NAD+ + H2O <=> Acetate + NADH + H+ (R00710, EC 1.2.1.3). Catalysed by aldehyde dehydrogenase (NAD+): aldA (SAV0167), SAV2122.
- Acetate <=> Acetyl-CoA. ATP + Acetate + CoA <=> AMP + Diphosphate + Acetyl-CoA (R00235, EC 6.2.1.1). Catalysed by acetyl-CoA synthetase: acsA (SAV1733), SAV2609.
- Propanoyl-CoA + Acetyl-CoA <=> 2-Methylacetoacetyl-CoA. Propanoyl-CoA + Acetyl-CoA <=> CoA + 2-Methylacetoacetyl-CoA (R00927, EC 2.3.1.16). Catalysed by acetyl-CoA acyltransferase: SAV0231.
- Malonyl-CoA <=> Dodecanoyl-[acyl-carrier protein]. Malonyl-CoA + Acetyl-CoA <=> Dodecanoyl-[acyl-carrier protein] (R11671). Catalysed by 3-oxoacyl-[acyl-carrier protein] reductase: fabG (SAV1231), SAV1280; enoyl-[acyl-carrier protein] reductase I: fabI (SAV1011); [acyl-carrier-protein] S-malonyltransferase: fabD.
- Oxaloacetate <=> Phosphoenolpyruvate. ATP + Oxaloacetate <=> ADP + Phosphoenolpyruvate + CO2 (R00341, EC 4.1.1.49). Catalysed by phosphoenolpyruvate carboxykinase (ATP): pckA (SAV1791).
- Phosphoenolpyruvate + Glycerone <=> Pyruvate + Glycerone phosphate (R01012, EC 2.7.1.121). Catalysed by phosphoenolpyruvate---glycerone phosphotransferase subunit DhaK: SAV0650.
- sn-Glycerol 1-phosphate <=> Heptaprenylglyceryl phosphate. sn-Glycerol 1-phosphate + all-trans-Heptaprenyl diphosphate <=> Heptaprenylglyceryl phosphate + Diphosphate (R12699, EC 2.5.1.-). Catalysed by heptaprenylglyceryl phosphate synthase: pcrB (SAV1906).
- Heptaprenylglycerol <=> Diacetylheptaprenylglycerol. Heptaprenylglycerol + 2 Acetyl-CoA <=> Diacetylheptaprenylglycerol + 2 CoA (R12701, EC 2.3.1.-). Catalysed by heptaprenylglycerol acetyltransferase: SAV0762.
- Pyruvate <=> Phosphoenolpyruvate. ATP + Pyruvate <=> ADP + Phosphoenolpyruvate (R00200, EC 2.7.1.40). Catalysed by pyruvate kinase: pykA (SAV1697).
- Pyruvate <=> Acetyl-CoA. Pyruvate + CoA + NAD+ <=> Acetyl-CoA + CO2 + NADH + H+ (R00209, EC 1.2.1.104). Catalysed by pyruvate dehydrogenase E1 component subunit alpha: pdhA (SAV1093); pyruvate dehydrogenase E1 component subunit beta: phdB (SAV1094); dihydrolipoyl dehydrogenase: pdhD, SAV1518; pyruvate dehydrogenase E2 component (dihydrolipoyllysine-residue acetyltransferase): pdhC (SAV1095).
- Pyruvate <=> Acetyl-CoA. 2 Reduced ferredoxin + Acetyl-CoA + CO2 + 2 H+ <=> 2 Oxidized ferredoxin + Pyruvate + CoA (R01196, EC 1.2.7.11). Catalysed by 2-oxoglutarate/2-oxoacid ferredoxin oxidoreductase subunit alpha: SAV1289; 2-oxoglutarate/2-oxoacid ferredoxin oxidoreductase subunit beta: SAV1290.
- L-Tyrosine <=> 3-(4-Hydroxyphenyl)pyruvate. L-Tyrosine + 2-Oxoglutarate <=> 3-(4-Hydroxyphenyl)pyruvate + L-Glutamate (R00734, EC 2.6.1.9). Catalysed by histidinol-phosphate aminotransferase: SAV0724, SAV2677.
- Dimethylallyl diphosphate <=> tRNA containing 6-isopentenyladenosine. Dimethylallyl diphosphate + tRNA adenine <=> Diphosphate + tRNA containing 6-isopentenyladenosine (R01122, EC 2.5.1.75). Catalysed by tRNA dimethylallyltransferase: miaA (SAV1304).
- (S)-2-Acetolactate <=> (R)-Acetoin. (S)-2-Acetolactate <=> (R)-Acetoin + CO2 (R02948, EC 4.1.1.5). Catalysed by acetolactate decarboxylase: SAV2206, SAV2601.
- Diacetyl <=> (S)-Acetoin. Diacetyl + NADH + H+ <=> (S)-Acetoin + NAD+ (R09078, EC 1.1.1.304). Catalysed by meso-butanediol dehydrogenase / (S,S)-butanediol dehydrogenase / diacetyl reductase: butA (SAV0126); meso-butanediol dehydrogenase / (S,S)-butanediol dehydrogenase / diacetyl reductase: SAV2472.
- 2-Oxoglutarate <=> Succinyl-CoA. 2 Reduced ferredoxin + Succinyl-CoA + CO2 + 2 H+ <=> 2 Oxidized ferredoxin + 2-Oxoglutarate + CoA (R01197, EC 1.2.7.11, 1.2.7.3). Catalysed by 2-oxoglutarate/2-oxoacid ferredoxin oxidoreductase subunit alpha: SAV1289; 2-oxoglutarate/2-oxoacid ferredoxin oxidoreductase subunit beta: SAV1290.
- 2-Oxoglutarate <=> Succinyl-CoA. 2-Oxoglutarate + CoA + NAD+ <=> Succinyl-CoA + CO2 + NADH + H+ (R08549, EC 1.2.1.105). Catalysed by 2-oxoglutarate dehydrogenase E1 component: odhA (SAV1413); dihydrolipoyl dehydrogenase: pdhD, SAV1518; 2-oxoglutarate dehydrogenase E2 component (dihydrolipoamide succinyltransferase): odhB (SAV1412).
- L-Glutamate <=> 2-Oxoglutarate. 2 L-Glutamate + NADP+ <=> L-Glutamine + 2-Oxoglutarate + NADPH + H+ (R00114, EC 1.4.1.13). Catalysed by glutamate synthase (NADPH) large chain: gltB (SAV0472); glutamate synthase (NADPH) small chain: gltD (SAV0473).
- L-Glutamate <=> N-Acetyl-L-glutamate. Acetyl-CoA + L-Glutamate <=> CoA + N-Acetyl-L-glutamate (R00259, EC 2.3.1.1). Catalysed by glutamate N-acetyltransferase / amino-acid N-acetyltransferase: argJ (SAV0183).
- N-Acetyl-L-glutamate <=> N-Acetyl-L-glutamate 5-phosphate. ATP + N-Acetyl-L-glutamate <=> ADP + N-Acetyl-L-glutamate 5-phosphate (R02649, EC 2.7.2.8). Catalysed by acetylglutamate kinase: SAV0182.
- Uroporphyrinogen I <=> Coproporphyrinogen I. Uroporphyrinogen I <=> Coproporphyrinogen I + 4 CO2 (R04972, EC 4.1.1.37). Catalysed by uroporphyrinogen decarboxylase: hemE.
- Coproporphyrinogen III <=> Coproporphyrin III. Coproporphyrinogen III + 3 Oxygen <=> Coproporphyrin III + 3 Hydrogen peroxide (R04178, EC 1.3.3.15). Catalysed by protoporphyrinogen/coproporphyrinogen III oxidase: hemY.
- Heme <=> Heme O. Heme + H2O + trans,trans-Farnesyl diphosphate <=> Heme O + Diphosphate (R07411, EC 2.5.1.141). Catalysed by heme o synthase: ctaB (SAV1116).
- Heme O <=> Heme A. Heme O + H2O + 2 Acceptor <=> Heme A + 2 Reduced acceptor (R07412, EC 1.17.99.9). Catalysed by heme a synthase: SAV1115.
- Heme <=> 5-Oxo-delta-bilirubin. Heme + 5 Reduced acceptor + 4 Oxygen <=> 5-Oxo-delta-bilirubin + Fe2+ + Formaldehyde + 5 Acceptor + 4 H2O (R10468, EC 1.14.99.48). Catalysed by heme oxygenase (staphylobilin-producing): SAV0165, SAV1136.
- 3-Phospho-D-glycerate <=> 3-Phospho-D-glyceroyl phosphate. ATP + 3-Phospho-D-glycerate <=> ADP + 3-Phospho-D-glyceroyl phosphate (R01512, EC 2.7.2.3). Catalysed by phosphoglycerate kinase: pgk (SAV0773).
- 3-Phospho-D-glycerate <=> 3-Phosphonooxypyruvate. 3-Phospho-D-glycerate + NAD+ <=> 3-Phosphonooxypyruvate + NADH + H+ (R01513, EC 1.1.1.95). Catalysed by D-3-phosphoglycerate dehydrogenase / 2-oxoglutarate reductase: serA (SAV1724).
- L-Serine <=> Pyruvate. L-Serine <=> Pyruvate + Ammonia (R00220, EC 4.3.1.17, 4.3.1.19). Catalysed by L-serine dehydratase: SAV2530, SAV2531; threonine dehydratase: SAV1438, ilvA (SAV2061).
- L-Cystathionine <=> L-Cysteine. L-Cystathionine + H2O <=> L-Cysteine + Ammonia + 2-Oxobutanoate (R01001, EC 4.4.1.1). Catalysed by cystathionine gamma-lyase / homocysteine desulfhydrase: yrhB (SAV0460).
- L-Cystathionine <=> L-Homocysteine. L-Cystathionine + H2O <=> L-Homocysteine + Ammonia + Pyruvate (R01286, EC 4.4.1.13). Catalysed by cysteine-S-conjugate beta-lyase: SAV0358.
- L-Homocysteine <=> L-Methionine. 5-Methyltetrahydrofolate + L-Homocysteine <=> Tetrahydrofolate + L-Methionine (R00946, EC 2.1.1.13). Catalysed by methionine synthase / methylenetetrahydrofolate reductase (NADH): SAV0357.
- 2-(2'-Methylthio)ethylmalic acid <=> 3-(2'-Methylthio)ethylmalic acid (R08620, EC 4.2.1.170). Catalysed by 3-isopropylmalate/(R)-2-methylmalate dehydratase large subunit: leuC.
- 2-Oxo-5-methylthiopentanoic acid <=> Homomethionine. 2-Oxo-5-methylthiopentanoic acid + L-Amino acid <=> Homomethionine + 2-Oxo acid (R08622, EC 2.6.1.-). Catalysed by branched-chain amino acid aminotransferase: ilvE.
- L-Homocysteine <=> L-Methionine. 5-Methyltetrahydropteroyltri-L-glutamate + L-Homocysteine <=> Tetrahydropteroyltri-L-glutamate + L-Methionine (R04405, EC 2.1.1.14). Catalysed by 5-methyltetrahydropteroyltriglutamate--homocysteine methyltransferase: metE (SAV0356).
- D-Glycerate <=> 2-Phospho-D-glycerate. D-Glycerate + ATP <=> 2-Phospho-D-glycerate + ADP (R08572, EC 2.7.1.165). Catalysed by glycerate 2-kinase: SAV0742, SAV2432.
- 2-Phospho-D-glycerate <=> Phosphoenolpyruvate. 2-Phospho-D-glycerate <=> Phosphoenolpyruvate + H2O (R00658, EC 4.2.1.11). Catalysed by enolase 1/2/3: eno (SAV0776).
- 2-Phospho-D-glycerate <=> 3-Phospho-D-glycerate (R01518, EC 5.4.2.11, 5.4.2.12). Catalysed by 2,3-bisphosphoglycerate-dependent phosphoglycerate mutase: SAV0376, SAV2416; 2,3-bisphosphoglycerate-independent phosphoglycerate mutase: pgm (SAV0775).
- Ammonia <=> Carbamoyl phosphate. ATP + Ammonia + HCO3- <=> ADP + Carbamoyl phosphate + H2O (R00150, EC 2.7.2.2). Catalysed by carbamate kinase: SAV1170, arcC (SAV2632).
- Ammonia <=> L-Glutamine. L-Glutamine + H2O <=> L-Glutamate + Ammonia (R00256, EC 3.5.1.2, 6.3.5.5). Catalysed by carbamoyl-phosphate synthase large subunit: pyrAB; carbamoyl-phosphate synthase small subunit: pyrAA; phosphoribosylformylglycinamidine synthase subunit PurQ / glutaminase: purQ (SAV1068).
- L-Proline <=> (S)-1-Pyrroline-5-carboxylate. L-Proline + NAD+ <=> (S)-1-Pyrroline-5-carboxylate + NADH + H+ (R01248, EC 1.5.1.2). Catalysed by pyrroline-5-carboxylate reductase: SAV1503.
- L-Proline <=> (S)-1-Pyrroline-5-carboxylate. L-Proline + NADP+ <=> (S)-1-Pyrroline-5-carboxylate + NADPH + H+ (R01251, EC 1.5.1.2). Catalysed by pyrroline-5-carboxylate reductase: SAV1503.
- L-Proline <=> (S)-1-Pyrroline-5-carboxylate. L-Proline + Quinone <=> (S)-1-Pyrroline-5-carboxylate + Hydroquinone (R01253, EC 1.5.5.2). Catalysed by proline dehydrogenase: SAV1766.
- ATP + Glycerol <=> ADP + sn-Glycerol 3-phosphate (R00847, EC 2.7.1.30). Catalysed by glycerol kinase: glpK (SAV1301).
- Links D-Glyceraldehyde and D-Glycerate. D-Glyceraldehyde + NAD+ + H2O <=> D-Glycerate + NADH + H+ (R01752, EC 1.2.1.3). Catalysed by aldehyde dehydrogenase (NAD+): aldA, SAV2122.
- Links Triacylglycerol and 1,2-Diacyl-sn-glycerol. Triacylglycerol + H2O <=> 1,2-Diacyl-sn-glycerol + Fatty acid (R02250, EC 3.1.1.3). Catalysed by triacylglycerol lipase: geh (SAV0320), lip (SAV2671).
- Phosphatidate <=> CDP-diacylglycerol. CTP + Phosphatidate <=> Diphosphate + CDP-diacylglycerol (R01799, EC 2.7.7.41). Catalysed by phosphatidate cytidylyltransferase: cdsA (SAV1261).
- Phosphatidate <=> 1-Acyl-sn-glycerol 3-phosphate. Phosphatidate + CoA <=> 1-Acyl-sn-glycerol 3-phosphate + Acyl-CoA (R02241, EC 2.3.1.51). Catalysed by 1-acyl-sn-glycerol-3-phosphate acyltransferase: SAV1727.
- Phosphatidylcholine <=> 1,2-Diacyl-sn-glycerol. Phosphatidylcholine + H2O <=> 1,2-Diacyl-sn-glycerol + Choline phosphate (R01312, EC 3.1.4.3). Catalysed by phospholipase C: truncated-hlb (SAV2003).
- 1,2-Diacyl-sn-glycerol <=> Phosphatidate. ATP + 1,2-Diacyl-sn-glycerol <=> ADP + Phosphatidate (R02240, EC 2.7.1.107). Catalysed by diacylglycerol kinase (ATP): SAV1898.
- Phosphatidylethanolamine <=> 1,2-Diacyl-sn-glycerol. Phosphatidylethanolamine + H2O <=> 1,2-Diacyl-sn-glycerol + Ethanolamine phosphate (R02052, EC 3.1.4.3). Catalysed by phospholipase C: truncated-hlb.
- ADP <=> ATP. ATP + NDP <=> ADP + Nucleoside triphosphate (R00331, EC 2.7.4.6). Catalysed by nucleoside-diphosphate kinase: ndk (SAV1469).
- L-Ornithine <=> L-Glutamate 5-semialdehyde. L-Ornithine + 2-Oxoglutarate <=> L-Glutamate 5-semialdehyde + L-Glutamate (R00667, EC 2.6.1.13). Catalysed by ornithine--oxo-acid transaminase: SAV0185, rocD (SAV0957).
- N-Acetyl-L-glutamate 5-semialdehyde <=> N-Acetyl-L-glutamate 5-phosphate. N-Acetyl-L-glutamate 5-semialdehyde + Orthophosphate + NADP+ <=> N-Acetyl-L-glutamate 5-phosphate + NADPH + H+ (R03443, EC 1.2.1.38). Catalysed by N-acetyl-gamma-glutamyl-phosphate reductase: argC (SAV0184).
- sn-Glycerol 3-phosphate <=> Glycerone phosphate. sn-Glycerol 3-phosphate + NAD+ <=> Glycerone phosphate + NADH + H+ (R00842, EC 1.1.1.94). Catalysed by glycerol-3-phosphate dehydrogenase (NAD(P)+): gpsA (SAV1474).
- sn-Glycerol 3-phosphate <=> Glycerone phosphate. sn-Glycerol 3-phosphate + NADP+ <=> Glycerone phosphate + NADPH + H+ (R00844, EC 1.1.1.94). Catalysed by glycerol-3-phosphate dehydrogenase (NAD(P)+): gpsA.
- sn-Glycerol 3-phosphate <=> Glycerone phosphate. sn-Glycerol 3-phosphate + FAD <=> Glycerone phosphate + FADH2 (R00848, EC 1.1.5.3). Catalysed by glycerol-3-phosphate dehydrogenase: glpD (SAV1302).
- sn-Glycerol 3-phosphate <=> 1-Acyl-sn-glycerol 3-phosphate. Acyl phosphate + sn-Glycerol 3-phosphate <=> 1-Acyl-sn-glycerol 3-phosphate + Orthophosphate (R12241, EC 2.3.1.275). Catalysed by acyl phosphate:glycerol-3-phosphate acyltransferase: SAV1353.
- D-Ribulose 5-phosphate <=> D-Xylulose 5-phosphate (R01529, EC 5.1.3.1). Catalysed by ribulose-phosphate 3-epimerase: cfxE (SAV1222).
- 2-Polyprenyl-6-methoxy-1,4-benzoquinone <=> 2-Polyprenyl-3-methyl-6-methoxy-1,4-benzoquinone. 2-Polyprenyl-6-methoxy-1,4-benzoquinone + S-Adenosyl-L-methionine <=> 2-Polyprenyl-3-methyl-6-methoxy-1,4-benzoquinone + S-Adenosyl-L-homocysteine (R08774). Catalysed by demethylmenaquinone methyltransferase / 2-methoxy-6-polyprenyl-1,4-benzoquinol methylase: gerCB.
- D-Fructose 6-phosphate <=> D-Fructose 1,6-bisphosphate. ATP + D-Fructose 6-phosphate <=> ADP + D-Fructose 1,6-bisphosphate (R00756, EC 2.7.1.11). Catalysed by 6-phosphofructokinase 1: pfk (SAV1698).
- D-Fructose 1,6-bisphosphate <=> Glycerone phosphate + D-Glyceraldehyde 3-phosphate (R01068, EC 4.1.2.13). Catalysed by fructose-bisphosphate aldolase, class I: SAV2606; fructose-bisphosphate aldolase, class II: fbaA (SAV2125).
- D-Glyceraldehyde 3-phosphate <=> Glycerone phosphate (R01015, EC 5.3.1.1). Catalysed by triosephosphate isomerase (TIM): tpi (SAV0774).
- D-Glyceraldehyde 3-phosphate <=> 3-Phospho-D-glyceroyl phosphate. D-Glyceraldehyde 3-phosphate + Orthophosphate + NAD+ <=> 3-Phospho-D-glyceroyl phosphate + NADH + H+ (R01061, EC 1.2.1.12, 1.2.1.59). Catalysed by glyceraldehyde 3-phosphate dehydrogenase (phosphorylating): gap (SAV0772); glyceraldehyde-3-phosphate dehydrogenase (NAD(P)+) (phosphorylating): gapB (SAV1687).
- D-Glyceraldehyde 3-phosphate <=> 3-Phospho-D-glyceroyl phosphate. D-Glyceraldehyde 3-phosphate + Orthophosphate + NADP+ <=> 3-Phospho-D-glyceroyl phosphate + NADPH + H+ (R01063, EC 1.2.1.59). Catalysed by glyceraldehyde-3-phosphate dehydrogenase (NAD(P)+) (phosphorylating): gapB.
- D-Glyceraldehyde 3-phosphate + D-Fructose 6-phosphate <=> D-Erythrose 4-phosphate + D-Xylulose 5-phosphate. D-Fructose 6-phosphate + D-Glyceraldehyde 3-phosphate <=> D-Erythrose 4-phosphate + D-Xylulose 5-phosphate (R01067, EC 2.2.1.1). Catalysed by transketolase: tkt (SAV1342).
- D-Glyceraldehyde 3-phosphate + Sedoheptulose 7-phosphate <=> D-Xylulose 5-phosphate + D-Ribose 5-phosphate. Sedoheptulose 7-phosphate + D-Glyceraldehyde 3-phosphate <=> D-Ribose 5-phosphate + D-Xylulose 5-phosphate (R01641, EC 2.2.1.1). Catalysed by transketolase: tkt.
- D-Ribose 5-phosphate <=> 5-Phospho-alpha-D-ribose 1-diphosphate. ATP + D-Ribose 5-phosphate <=> AMP + 5-Phospho-alpha-D-ribose 1-diphosphate (R01049, EC 2.7.6.1). Catalysed by ribose-phosphate pyrophosphokinase: prs (SAV0500).
- D-Ribose 5-phosphate <=> D-Ribulose 5-phosphate (R01056, EC 5.3.1.6). Catalysed by ribose 5-phosphate isomerase A: SAV2336.
- D-Glyceraldehyde 3-phosphate + Sedoheptulose 7-phosphate <=> D-Erythrose 4-phosphate + D-Fructose 6-phosphate. Sedoheptulose 7-phosphate + D-Glyceraldehyde 3-phosphate <=> D-Erythrose 4-phosphate + D-Fructose 6-phosphate (R08575, EC 2.2.1.2). Catalysed by transaldolase: SAV1781.
- D-Fructose 6-phosphate <=> D-Fructose 1,6-bisphosphate. D-Fructose 1,6-bisphosphate + H2O <=> D-Fructose 6-phosphate + Orthophosphate (R00762, EC 3.1.3.11). Catalysed by fructose-1,6-bisphosphatase III: fbp (SAV2516).
- 2-Oxoadipate <=> Glutaryl-CoA. 2-Oxoadipate + CoA + NAD+ <=> Glutaryl-CoA + CO2 + NADH + H+ (R01933, EC 1.2.1.-). Catalysed by dihydrolipoyl dehydrogenase: pdhD, SAV1518; 2-oxoglutarate dehydrogenase E2 component (dihydrolipoamide succinyltransferase): odhB.
- Glutaryl-CoA <=> Crotonoyl-CoA. Glutaryl-CoA + Electron-transferring flavoprotein <=> Crotonoyl-CoA + Reduced electron-transferring flavoprotein + CO2 (R02488, EC 1.3.8.6). Catalysed by glutaryl-CoA dehydrogenase: SAV0233.
- Indole <=> L-Tryptophan. L-Serine + Indole <=> L-Tryptophan + H2O (R00674, EC 4.2.1.20). Catalysed by tryptophan synthase alpha chain: trpA; tryptophan synthase beta chain: trpB.
- 2,3,4,5-Tetrahydrodipicolinate <=> N-Acetyl-L-2-amino-6-oxopimelate. 2,3,4,5-Tetrahydrodipicolinate + Acetyl-CoA + H2O <=> N-Acetyl-L-2-amino-6-oxopimelate + CoA (R04364, EC 2.3.1.89). Catalysed by tetrahydrodipicolinate N-acetyltransferase: dapD (SAV1397).
- L-Arginine <=> Urea + L-Ornithine. L-Arginine + H2O <=> L-Ornithine + Urea (R00551, EC 3.5.3.1). Catalysed by arginase: arg (SAV2164).
- L-Arginine <=> L-Citrulline. L-Arginine + H2O <=> L-Citrulline + Ammonia (R00552, EC 3.5.3.6). Catalysed by arginine deiminase: arcA (SAV2635).
- Prephenate <=> 3-(4-Hydroxyphenyl)pyruvate. Prephenate + NAD+ <=> 3-(4-Hydroxyphenyl)pyruvate + CO2 + NADH + H+ (R01728, EC 1.3.1.12). Catalysed by prephenate dehydrogenase: tyrA (SAV1365).
- Isocitrate <=> Oxalosuccinate. Isocitrate + NADP+ <=> Oxalosuccinate + NADPH + H+ (R01899, EC 1.1.1.42). Catalysed by isocitrate dehydrogenase: citC (SAV1694).
- Oxalosuccinate <=> 2-Oxoglutarate. Oxalosuccinate <=> 2-Oxoglutarate + CO2 (R00268, EC 1.1.1.42). Catalysed by isocitrate dehydrogenase: citC.
- (S)-Malate <=> Oxaloacetate. (S)-Malate + Quinone <=> Oxaloacetate + Hydroquinone (R00361, EC 1.1.5.4). Catalysed by malate dehydrogenase (quinone): SAV2365, mqo2 (SAV2607).
- (S)-Malate <=> Fumarate. (S)-Malate <=> Fumarate + H2O (R01082, EC 4.2.1.2). Catalysed by fumarate hydratase, class II: citG (SAV1851).
- D-Glucose 1-phosphate <=> alpha-D-Glucose 6-phosphate (R00959, EC 5.4.2.2). Catalysed by phosphoglucomutase: SAV2491.
- alpha-D-Glucose 6-phosphate <=> beta-D-Glucose 6-phosphate (R02739, EC 5.3.1.9). Catalysed by glucose-6-phosphate isomerase: pgi (SAV0962).
- beta-D-Glucose 6-phosphate <=> D-Glucono-1,5-lactone 6-phosphate. beta-D-Glucose 6-phosphate + NADP+ <=> D-Glucono-1,5-lactone 6-phosphate + NADPH + H+ (R02736, EC 1.1.1.363, 1.1.1.49). Catalysed by glucose-6-phosphate 1-dehydrogenase: SAV1505.
- D-Glucono-1,5-lactone 6-phosphate <=> 6-Phospho-D-gluconate. D-Glucono-1,5-lactone 6-phosphate + H2O <=> 6-Phospho-D-gluconate (R02035, EC 3.1.1.31). Catalysed by 6-phosphogluconolactonase: SAV1921.
- 6-Phospho-D-gluconate <=> D-Ribulose 5-phosphate. 6-Phospho-D-gluconate + NADP+ <=> D-Ribulose 5-phosphate + CO2 + NADPH + H+ (R01528, EC 1.1.1.44). Catalysed by 6-phosphogluconate dehydrogenase: gnd (SAV1511).
- 6-Phospho-D-gluconate <=> D-Ribulose 5-phosphate. 6-Phospho-D-gluconate + NAD+ <=> D-Ribulose 5-phosphate + CO2 + NADH + H+ (R10221, EC 1.1.1.343). Catalysed by 6-phosphogluconate dehydrogenase: gnd.
- beta-D-Glucose 6-phosphate <=> D-Glucono-1,5-lactone 6-phosphate. beta-D-Glucose 6-phosphate + NAD+ <=> D-Glucono-1,5-lactone 6-phosphate + NADH + H+ (R10907, EC 1.1.1.363). Catalysed by glucose-6-phosphate 1-dehydrogenase: SAV1505.
- alpha-D-Glucose 6-phosphate <=> beta-D-Fructose 6-phosphate (R02740, EC 5.3.1.9). Catalysed by glucose-6-phosphate isomerase: pgi.
- alpha-D-Glucose 6-phosphate <=> D-Fructose 6-phosphate (R13199, EC 5.3.1.9). Catalysed by glucose-6-phosphate isomerase: pgi.
- D-Glucose 1-phosphate <=> D-Glucose 6-phosphate (R08639, EC 5.4.2.2). Catalysed by phosphoglucomutase: SAV2491.
- D-Glucose 6-phosphate <=> D-Glucose. ATP + D-Glucose <=> ADP + D-Glucose 6-phosphate (R00299, EC 2.7.1.2). Catalysed by glucokinase: glcK (SAV1547).
- D-Gluconic acid <=> 6-Phospho-D-gluconate. ATP + D-Gluconic acid <=> ADP + 6-Phospho-D-gluconate (R01737, EC 2.7.1.12). Catalysed by gluconokinase: gntK (SAV2506).
- D-Glucose 6-phosphate <=> D-Fructose 6-phosphate (R00771, EC 5.3.1.9). Catalysed by glucose-6-phosphate isomerase: pgi.
- 1D-myo-Inositol 3-phosphate <=> myo-Inositol. 1D-myo-Inositol 3-phosphate + H2O <=> myo-Inositol + Orthophosphate (R01187, EC 3.1.3.25). Catalysed by myo-inositol-1(or 4)-monophosphatase: SAV1107, SAV2311.
- L-Homoserine <=> O-Succinyl-L-homoserine. Succinyl-CoA + L-Homoserine <=> CoA + O-Succinyl-L-homoserine (R01777, EC 2.3.1.46). Catalysed by homoserine O-acetyltransferase/O-succinyltransferase: SAV0012.
- O-Succinyl-L-homoserine <=> Succinate + L-Cystathionine. O-Succinyl-L-homoserine + L-Cysteine <=> L-Cystathionine + Succinate (R03260, EC 2.5.1.48). Catalysed by cystathionine gamma-synthase: SAV0359.
- Succinate <=> Succinyl-CoA. ATP + Succinate + CoA <=> ADP + Orthophosphate + Succinyl-CoA (R00405, EC 6.2.1.5). Catalysed by succinyl-CoA synthetase alpha subunit: sucD (SAV1246); succinyl-CoA synthetase beta subunit: sucC (SAV1245).
- Succinate <=> Fumarate. Quinone + Succinate <=> Hydroquinone + Fumarate (R02164, EC 1.3.5.1). Catalysed by succinate dehydrogenase flavoprotein subunit: sdhA (SAV1148); succinate dehydrogenase iron-sulfur subunit: sdhB (SAV1149); succinate dehydrogenase cytochrome b subunit: sdhC (SAV1147).
- L-Threonine <=> Glycine. L-Threonine <=> Glycine + Acetaldehyde (R00751, EC 4.1.2.48). Catalysed by threonine aldolase: SAV1315.
- L-Threonine <=> 2-Oxobutanoate. L-Threonine <=> 2-Oxobutanoate + Ammonia (R00996, EC 4.3.1.19). Catalysed by threonine dehydratase: SAV1438, ilvA.
- Penicillin <=> 6-Aminopenicillanate. Penicillin + H2O <=> Carboxylate + 6-Aminopenicillanate (R02170, EC 3.5.1.11). Catalysed by penicillin V amidase: SAV0275.
- Fe-coproporphyrin III <=> Coproporphyrin III. Fe-coproporphyrin III + 2 H+ <=> Coproporphyrin III + Fe2+ (R11329, EC 4.99.1.9). Catalysed by protoporphyrin/coproporphyrin ferrochelatase: hemH.
- Aminofructose 6-phosphate <=> Iminoerythrose 4-phosphate. Aminofructose 6-phosphate + D-Ribose 5-phosphate <=> Iminoerythrose 4-phosphate + Sedoheptulose 7-phosphate (R06590, EC 2.2.1.1). Catalysed by transketolase: tkt.
- 4,4'-Diaponeurosporene <=> 4,4'-Diaponeurosporenic acid. 4,4'-Diaponeurosporene + 3 Reduced acceptor + 3 Oxygen <=> 4,4'-Diaponeurosporenic acid + 3 Acceptor + 4 H2O (R07654). Catalysed by diapolycopene oxygenase: SAV2564.
- 4,4'-Diaponeurosporene <=> 4,4'-Diapolycopene. 4,4'-Diaponeurosporene + FAD <=> 4,4'-Diapolycopene + FADH2 (R09746, EC 1.3.8.2). Catalysed by 4,4'-diapophytoene desaturase: crtN.
- 4,4'-Diapolycopene <=> 4,4'-Diapolycopenedial. 4,4'-Diapolycopene + 4 Reduced acceptor + 4 Oxygen <=> 4,4'-Diapolycopenedial + 4 Acceptor + 6 H2O (R09671, EC 1.14.99.44). Catalysed by diapolycopene oxygenase: SAV2564.
- 4,4'-Diapolycopenedial <=> 4,4'-Diapolycopene-4,4'-dioate. 4,4'-Diapolycopenedial + 2 H2O + 2 Acceptor <=> 4,4'-Diapolycopene-4,4'-dioate + 2 Reduced acceptor (R11914, EC 1.2.99.10). Catalysed by 4,4'-diapolycopenoate synthase / 4,4'-diaponeurosporenal dehydrogenase: aldH.
- AMP <=> ADP. ATP + AMP <=> 2 ADP (R00127, EC 2.7.4.3). Catalysed by adenylate kinase: adk (SAV2229).
- IMP <=> 1-(5'-Phosphoribosyl)-5-formamido-4-imidazolecarboxamide. IMP + H2O <=> 1-(5'-Phosphoribosyl)-5-formamido-4-imidazolecarboxamide (R01127, EC 3.5.4.10). Catalysed by phosphoribosylaminoimidazolecarboxamide formyltransferase / IMP cyclohydrolase: purH (SAV1073).
- IMP <=> Xanthosine 5'-phosphate. IMP + NAD+ + H2O <=> Xanthosine 5'-phosphate + NADH + H+ (R01130, EC 1.1.1.205). Catalysed by IMP dehydrogenase: guaB (SAV0390).
- Xanthosine 5'-phosphate <=> Xanthine. Xanthosine 5'-phosphate + Diphosphate <=> Xanthine + 5-Phospho-alpha-D-ribose 1-diphosphate (R02142, EC 2.4.2.22, 2.4.2.8). Catalysed by hypoxanthine phosphoribosyltransferase: SAV0510; xanthine phosphoribosyltransferase: xprT (SAV0388).
- Xanthosine <=> Xanthine. Xanthosine + Orthophosphate <=> Xanthine + alpha-D-Ribose 1-phosphate (R02297, EC 2.4.2.1). Catalysed by purine-nucleoside phosphorylase: pnp (SAV0136), deoD (SAV2138).
- L-Asparagine <=> L-Aspartate. L-Asparagine + H2O <=> L-Aspartate + Ammonia (R00485, EC 3.5.1.1). Catalysed by L-asparaginase: ansA (SAV1479).
- (S)-Lactate <=> Pyruvate. (S)-Lactate + NAD+ <=> Pyruvate + NADH + H+ (R00703, EC 1.1.1.27). Catalysed by L-lactate dehydrogenase: lctE (SAV0241), SAV2602.
- Ethanol <=> Acetaldehyde. Ethanol + NAD+ <=> Acetaldehyde + NADH + H+ (R00754, EC 1.1.1.1). Catalysed by acetaldehyde dehydrogenase / alcohol dehydrogenase: adhE (SAV0148); alcohol dehydrogenase, propanol-preferring: adh1 (SAV0605).
- 5-Phosphoribosylamine <=> 5-Phospho-alpha-D-ribose 1-diphosphate. 5-Phosphoribosylamine + Diphosphate + L-Glutamate <=> L-Glutamine + 5-Phospho-alpha-D-ribose 1-diphosphate + H2O (R01072, EC 2.4.2.14). Catalysed by amidophosphoribosyltransferase: purF (SAV1070).
- L-Leucine <=> 4-Methyl-2-oxopentanoate. L-Leucine + 2-Oxoglutarate <=> 4-Methyl-2-oxopentanoate + L-Glutamate (R01090, EC 2.6.1.42). Catalysed by branched-chain amino acid aminotransferase: ilvE.
- alpha-D-Glucose <=> beta-D-Glucose (R01602, EC 5.1.3.3). Catalysed by aldose 1-epimerase: SAV2338.
- beta-D-Glucose <=> beta-D-Glucose 6-phosphate. ATP + beta-D-Glucose <=> ADP + beta-D-Glucose 6-phosphate (R01600, EC 2.7.1.2). Catalysed by glucokinase: glcK.
- Apo-[acyl-carrier protein] <=> Acyl-carrier protein. CoA + Apo-[acyl-carrier protein] <=> Adenosine 3',5'-bisphosphate + Acyl-carrier protein (R01625, EC 2.7.8.7). Catalysed by holo-[acyl-carrier protein] synthase: dpj (SAV2071).
- alpha-D-Glucose <=> alpha-D-Glucose 6-phosphate. ATP + alpha-D-Glucose <=> ADP + alpha-D-Glucose 6-phosphate (R01786, EC 2.7.1.2). Catalysed by glucokinase: glcK.
- (R,R)-Butane-2,3-diol <=> (R)-Acetoin. (R,R)-Butane-2,3-diol + NAD+ <=> (R)-Acetoin + NADH + H+ (R02946, EC 1.1.1.4). Catalysed by meso-butanediol dehydrogenase / (S,S)-butanediol dehydrogenase / diacetyl reductase: butA.
- Links (S)-2-Methylbutanoyl-CoA and CoA. (S)-2-Methylbutanoyl-CoA + Enzyme N6-(dihydrolipoyl)lysine <=> CoA + [Dihydrolipoyllysine-residue (2-methylpropanoyl)transferase] S-(2-methylbutanoyl)dihydrolipoyllysine (R03174, EC 2.3.1.168). Catalysed by 2-oxoisovalerate dehydrogenase E2 component (dihydrolipoyl transacylase): bmfBB (SAV1515).
- (S,S)-Butane-2,3-diol <=> (S)-Acetoin. (S,S)-Butane-2,3-diol + NAD+ <=> (S)-Acetoin + NADH + H+ (R03707, EC 1.1.1.76). Catalysed by meso-butanediol dehydrogenase / (S,S)-butanediol dehydrogenase / diacetyl reductase: butA; meso-butanediol dehydrogenase / (S,S)-butanediol dehydrogenase / diacetyl reductase: SAV2472.
- 5-Phosphoribosylamine <=> 5'-Phosphoribosylglycinamide. ATP + 5-Phosphoribosylamine + Glycine <=> ADP + Orthophosphate + 5'-Phosphoribosylglycinamide (R04144, EC 6.3.4.13). Catalysed by phosphoribosylamine---glycine ligase: purD (SAV1074).
- 5'-Phosphoribosylglycinamide <=> 5'-Phosphoribosyl-N-formylglycinamide. 10-Formyltetrahydrofolate + 5'-Phosphoribosylglycinamide <=> Tetrahydrofolate + 5'-Phosphoribosyl-N-formylglycinamide (R04325, EC 2.1.2.2). Catalysed by phosphoribosylglycinamide formyltransferase 1: purN (SAV1072).
- 5'-Phosphoribosyl-N-formylglycinamide <=> 2-(Formamido)-N1-(5'-phosphoribosyl)acetamidine. ATP + 5'-Phosphoribosyl-N-formylglycinamide + L-Glutamine + H2O <=> ADP + Orthophosphate + 2-(Formamido)-N1-(5'-phosphoribosyl)acetamidine + L-Glutamate (R04463, EC 6.3.5.3). Catalysed by phosphoribosylformylglycinamidine synthase subunit PurS: SAV1067; phosphoribosylformylglycinamidine synthase subunit PurQ / glutaminase: purQ; phosphoribosylformylglycinamidine synthase subunit PurL: purL (SAV1069).
- 2-(Formamido)-N1-(5'-phosphoribosyl)acetamidine <=> Aminoimidazole ribotide. ATP + 2-(Formamido)-N1-(5'-phosphoribosyl)acetamidine <=> ADP + Orthophosphate + Aminoimidazole ribotide (R04208, EC 6.3.3.1). Catalysed by phosphoribosylformylglycinamidine cyclo-ligase: purM (SAV1071).
- Aminoimidazole ribotide <=> 5-Carboxyamino-1-(5-phospho-D-ribosyl)imidazole. ATP + Aminoimidazole ribotide + HCO3- <=> ADP + Orthophosphate + 5-Carboxyamino-1-(5-phospho-D-ribosyl)imidazole (R07404, EC 6.3.4.18). Catalysed by 5-(carboxyamino)imidazole ribonucleotide synthase: purK (SAV1065).
- 5-Carboxyamino-1-(5-phospho-D-ribosyl)imidazole <=> 1-(5-Phospho-D-ribosyl)-5-amino-4-imidazolecarboxylate (R07405, EC 5.4.99.18). Catalysed by 5-(carboxyamino)imidazole ribonucleotide mutase: SAV1064.
- 1-(5-Phospho-D-ribosyl)-5-amino-4-imidazolecarboxylate <=> 1-(5'-Phosphoribosyl)-5-amino-4-(N-succinocarboxamide)-imidazole. ATP + 1-(5-Phospho-D-ribosyl)-5-amino-4-imidazolecarboxylate + L-Aspartate <=> ADP + Orthophosphate + 1-(5'-Phosphoribosyl)-5-amino-4-(N-succinocarboxamide)-imidazole (R04591, EC 6.3.2.6). Catalysed by phosphoribosylaminoimidazole-succinocarboxamide synthase: purC (SAV1066).
- 1-(5'-Phosphoribosyl)-5-amino-4-(N-succinocarboxamide)-imidazole <=> 1-(5'-Phosphoribosyl)-5-amino-4-imidazolecarboxamide. 1-(5'-Phosphoribosyl)-5-amino-4-(N-succinocarboxamide)-imidazole <=> Fumarate + 1-(5'-Phosphoribosyl)-5-amino-4-imidazolecarboxamide (R04559, EC 4.3.2.2). Catalysed by adenylosuccinate lyase: purB (SAV1908).
- 1-(5'-Phosphoribosyl)-5-amino-4-imidazolecarboxamide <=> 1-(5'-Phosphoribosyl)-5-formamido-4-imidazolecarboxamide. 10-Formyltetrahydrofolate + 1-(5'-Phosphoribosyl)-5-amino-4-imidazolecarboxamide <=> Tetrahydrofolate + 1-(5'-Phosphoribosyl)-5-formamido-4-imidazolecarboxamide (R04560, EC 2.1.2.3). Catalysed by phosphoribosylaminoimidazolecarboxamide formyltransferase / IMP cyclohydrolase: purH.
- N6-Acetyl-LL-2,6-diaminoheptanedioate <=> N-Acetyl-L-2-amino-6-oxopimelate. N6-Acetyl-LL-2,6-diaminoheptanedioate + 2-Oxoglutarate <=> N-Acetyl-L-2-amino-6-oxopimelate + L-Glutamate (R04467, EC 2.6.1.-). Catalysed by aminotransferase: SAV1049.
- 2-Octaprenyl-6-methoxy-1,4-benzoquinone <=> 2-Octaprenyl-3-methyl-6-methoxy-1,4-benzoquinone. 2-Octaprenyl-6-methoxy-1,4-benzoquinone + S-Adenosyl-L-methionine <=> 2-Octaprenyl-3-methyl-6-methoxy-1,4-benzoquinone + S-Adenosyl-L-homocysteine (R04990). Catalysed by demethylmenaquinone methyltransferase / 2-methoxy-6-polyprenyl-1,4-benzoquinol methylase: gerCB.
- meso-2,3-Butanediol <=> (R)-Acetoin. meso-2,3-Butanediol + NAD+ <=> (R)-Acetoin + NADH + H+ (R10505, EC 1.1.1.-). Catalysed by meso-butanediol dehydrogenase / (S,S)-butanediol dehydrogenase / diacetyl reductase: butA; meso-butanediol dehydrogenase / (S,S)-butanediol dehydrogenase / diacetyl reductase: SAV2472.
- UDP-glucose <=> D-Glucose 1-phosphate. UTP + D-Glucose 1-phosphate <=> Diphosphate + UDP-glucose (R00289, EC 2.7.7.9). Catalysed by UTP--glucose-1-phosphate uridylyltransferase: gtaB (SAV2500).
- D-Fructose <=> D-Fructose 6-phosphate. ATP + D-Fructose <=> ADP + D-Fructose 6-phosphate (R00760, EC 2.7.1.4). Catalysed by fructokinase: SAV2040.
- Sucrose <=> D-Fructose. Sucrose + H2O <=> D-Fructose + D-Glucose (R00801, EC 3.2.1.20, 3.2.1.26). Catalysed by alpha-glucosidase: malA (SAV1507); beta-fructofuranosidase: scrB (SAV2041).
- (S)-3-Methyl-2-oxopentanoic acid + Enzyme N6-(lipoyl)lysine <=> [Dihydrolipoyllysine-residue (2-methylpropanoyl)transferase] S-(2-methylbutanoyl)dihydrolipoyllysine + CO2 (R04225, EC 1.2.4.4). Catalysed by 2-oxoisovalerate dehydrogenase E1 component subunit alpha: bfmBAA (SAV1517); 2-oxoisovalerate dehydrogenase E1 component subunit beta: bfmBAB (SAV1516).
- Enzyme N6-(dihydrolipoyl)lysine + NAD+ <=> Enzyme N6-(lipoyl)lysine + NADH + H+ (R07618, EC 1.8.1.4). Catalysed by dihydrolipoyl dehydrogenase: pdhD, SAV1518.
- Sinigrin-6-phosphate + H2O <=> Allyl isothiocyanate + Sulfate + D-Glucose 6-phosphate (R13792, EC 3.2.1.86). Catalysed by 6-phospho-beta-glucosidase: bglA (SAV0266).

## Other genes on the map
- SAV1914: nitric-oxide synthase homolog [K00491; EC 1.14.14.47]
- plsX (SAV1229): fatty acid/phospholipid synthesis protein [K03621; EC 2.3.1.274]
- SAV0909: cell wall hydrolase [K23989; EC 3.2.1.96]

## Modules complete in this genome
- Valine/isoleucine biosynthesis, pyruvate => valine / 2-oxobutanoate => isoleucine (M00019)
- Cysteine biosynthesis, serine => cysteine (M00021)
- Shikimate pathway, phosphoenolpyruvate + erythrose-4P => chorismate (M00022)
- Tryptophan biosynthesis, chorismate => tryptophan (M00023)
- Riboflavin biosynthesis, plants and bacteria, GTP => riboflavin/FMN/FAD (M00125)
- C10-C20 isoprenoid biosynthesis, bacteria (M00364)
- Menaquinone biosynthesis, chorismate (+ polyprenyl-PP) => menaquinol (M00116)
- Pantothenate biosynthesis, valine/L-aspartate => pantothenate (M00119)
- Threonine biosynthesis, aspartate => homoserine => threonine (M00018)
- Leucine biosynthesis, 2-oxoisovalerate => 2-oxoisocaproate (M00432)
- Staphyloferrin B biosynthesis, L-serine => staphyloferrin B (M00875)
- Staphyloferrin A biosynthesis, L-ornithine => staphyloferrin A (M00876)
- Staphyloxanthin biosynthesis, bacteria, farnesyl-PP => staphyloxanthin (M01038)

## Related pathways
- Glycolysis / Gluconeogenesis; Citrate cycle (TCA cycle); Pentose phosphate pathway; Ascorbate and aldarate metabolism; Ubiquinone and other terpenoid-quinone biosynthesis; Arginine biosynthesis; Purine metabolism; Alanine, aspartate and glutamate metabolism; Glycine, serine and threonine metabolism; Monobactam biosynthesis; Cysteine and methionine metabolism; Valine, leucine and isoleucine degradation; Valine, leucine and isoleucine biosynthesis; Lysine biosynthesis; Histidine metabolism; Tryptophan metabolism; Phenylalanine, tyrosine and tryptophan biosynthesis; Novobiocin biosynthesis; Cyanoamino acid metabolism; Starch and sucrose metabolism; Streptomycin biosynthesis; Glycerophospholipid metabolism; alpha-Linolenic acid metabolism; Glyoxylate and dicarboxylate metabolism; Butanoate metabolism; Riboflavin metabolism; Pantothenate and CoA biosynthesis; Porphyrin metabolism; Terpenoid backbone biosynthesis; Carotenoid biosynthesis; Biosynthesis of various other secondary metabolites; Biosynthesis of various antibiotics; Biosynthesis of various plant secondary metabolites
